Cardiolipin Biosynthesis CL(16:1(9Z)/22:6(4Z,7Z,10Z,13Z,16Z,19Z)/18:2(9Z,12Z)/18:2(9Z,12Z)) (SMP0027906, PW028783)

Organism: Homo sapiens
Category: Metabolite Pathway / Metabolic

Reactions and transport:
1. NADH + Dihydroxyacetone phosphate + Hydrogen Ion => NAD + Glycerol 3-phosphate; enzyme: Glycerol-3-phosphate dehydrogenase [NAD(+)], cytoplasmic (GPD1)
2. Palmitoleyl-CoA + Glycerol 3-phosphate => Coenzyme A + LPA(16:1(9Z)/0:0); enzyme: Glycerol-3-phosphate acyltransferase 1, mitochondrial (GPAM)
3. Docosahexaenoyl-CoA + LPA(16:1(9Z)/0:0) => Coenzyme A + PA(16:1(9Z)/22:6(4Z,7Z,10Z,13Z,16Z,19Z)); enzyme: 1-acyl-sn-glycerol-3-phosphate acyltransferase epsilon (AGPAT5)
4. PA(16:1(9Z)/22:6(4Z,7Z,10Z,13Z,16Z,19Z)) + Cytidine triphosphate => CDP-DG(16:1(9Z)/22:6(4Z,7Z,10Z,13Z,16Z,19Z)) + Pyrophosphate; enzyme: Phosphatidate cytidylyltransferase 2 (CDS2); EC 2.7.7.41
5. CDP-DG(16:1(9Z)/22:6(4Z,7Z,10Z,13Z,16Z,19Z)) + Glycerol 3-phosphate => PGP(16:1(9Z)/22:6(4Z,7Z,10Z,13Z,16Z,19Z)) + Cytidine monophosphate; enzyme: CDP-diacylglycerol--glycerol-3-phosphate 3-phosphatidyltransferase, mitochondrial (PGS1); EC 2.7.8.5
6. PGP(16:1(9Z)/22:6(4Z,7Z,10Z,13Z,16Z,19Z)) + Water => PG(16:1(9Z)/22:6(4Z,7Z,10Z,13Z,16Z,19Z)) + Phosphate; enzyme: Phosphatidylglycerophosphatase and protein-tyrosine phosphatase 1 (PTPMT1)
7. CDP-DG(18:2(9Z,12Z)/18:2(9Z,12Z)) + PG(16:1(9Z)/22:6(4Z,7Z,10Z,13Z,16Z,19Z)) => Cytidine monophosphate + CL(16:1(9Z)/22:6(4Z,7Z,10Z,13Z,16Z,19Z)/18:2(9Z,12Z)/18:2(9Z,12Z)); enzyme: Cardiolipin synthase (CRLS1)

Linked pathways:
Glycolysis via Dihydroxyacetone phosphate

Proteins:
Phosphatidate cytidylyltransferase 2 (CDS2, O95674); Cardiolipin synthase (CRLS1, Q9UJA2); CDP-diacylglycerol--glycerol-3-phosphate 3-phosphatidyltransferase, mitochondrial (PGS1, Q32NB8); Glycerol-3-phosphate acyltransferase 1, mitochondrial (GPAM, Q9HCL2); Glycerol-3-phosphate dehydrogenase [NAD(+)], cytoplasmic (GPD1, P21695); Phosphatidylglycerophosphatase and protein-tyrosine phosphatase 1 (PTPMT1, Q8WUK0); 1-acyl-sn-glycerol-3-phosphate acyltransferase epsilon (AGPAT5, Q9NUQ2)

Metabolites:
CDP-DG(16:1(9Z)/22:6(4Z,7Z,10Z,13Z,16Z,19Z)); CDP-DG(18:2(9Z,12Z)/18:2(9Z,12Z)); CL(16:1(9Z)/22:6(4Z,7Z,10Z,13Z,16Z,19Z)/18:2(9Z,12Z)/18:2(9Z,12Z)); Coenzyme A; Cytidine monophosphate; Cytidine triphosphate; Dihydroxyacetone phosphate; Docosahexaenoyl-CoA; Glycerol 3-phosphate; Hydrogen Ion; LPA(16:1(9Z)/0:0); NAD; NADH; PA(16:1(9Z)/22:6(4Z,7Z,10Z,13Z,16Z,19Z)); PG(16:1(9Z)/22:6(4Z,7Z,10Z,13Z,16Z,19Z)); PGP(16:1(9Z)/22:6(4Z,7Z,10Z,13Z,16Z,19Z)); Palmitoleyl-CoA; Phosphate; Pyrophosphate; Water

Description:
Cardiolipin (CL) is an important component of the inner mitochondrial membrane where it constitutes about 20% of the total lipid composition. It is essential for the optimal function of numerous enzymes that are involved in mitochondrial energy metabolism. (Wikipedia) Cardiolipin biosynthesis occurs mainly in the mitochondria, but there also exists an alternative synthesis route for CDP-diacylglycerol that takes place in the endoplasmic reticulum. This second route may supplement this pathway. All membrane-localized enzymes are coloured dark green in the image. First, dihydroxyacetone phosphate (or glycerone phosphate) from glycolysis is used by the cytosolic enzyme glycerol-3-phosphate dehydrogenase [NAD(+)] to synthesize sn-glycerol 3-phosphate. Second, the mitochondrial outer membrane enzyme glycerol-3-phosphate acyltransferase esterifies an acyl-group to the sn-1 position of sn-glycerol 3-phosphate to form 1-acyl-sn-glycerol 3-phosphate (lysophosphatidic acid or LPA). Third, the enzyme 1-acyl-sn-glycerol-3-phosphate acyltransferase converts LPA into phosphatidic acid (PA or 1,2-diacyl-sn-glycerol 3-phosphate) by esterifying an acyl-group to the sn-2 position of the glycerol backbone. PA is then transferred to the inner mitochondrial membrane to continue cardiolipin synthesis. Fourth, magnesium-dependent phosphatidate cytidylyltransferase catalyzes the conversion of PA into CDP-diacylglycerol. Fifth, CDP-diacylglycerol--glycerol-3-phosphate 3-phosphatidyltransferase synthesizes phosphatidylglycerophosphate (PGP). Sixth, phosphatidylglycerophosphatase and protein-tyrosine phosphatase dephosphorylates PGP to form phosphatidylglycerol (PG). Last, cardiolipin synthase catalyzes the synthesis of cardiolipin by transferring a phosphatidyl group from a second CDP-diacylglycerol to PG. It requires a divalent metal cation cofactor.

References:
PMID 16678169, PMID 21173190, PMID 22409430, PMID 18238778, PMID 16460752, PMID 24549054, PMID 7772607, PMID 14702039, PMID 17974005